# Cyanoamino acid metabolism - Staphylococcus aureus subsp. aureus ST228/18412 (MRSA)
KEGG pathway sauv00460
Organism: Staphylococcus aureus subsp. aureus ST228/18412 (MRSA) (Prokaryotes > Bacteria > Bacilli > Staphylococcus)
Genes are placed on KEGG's reference pathway by orthology. The organism may not use every step.
Class: Metabolism > Metabolism of other amino acids

[Reactions]
* L-Asparagine => L-Aspartate. L-Asparagine + H2O <=> L-Aspartate + Ammonia (R00485, EC 3.5.1.1). Catalysed by L-asparaginase: ansA (SAI7S6_1010710).
* 3-Cyano-L-alanine => gamma-Glutamyl-beta-cyanoalanine. 3-Cyano-L-alanine + L-Glutamate <=> gamma-Glutamyl-beta-cyanoalanine + H2O (R03970, EC 2.3.2.2). Catalysed by gamma-glutamyltranspeptidase / glutathione hydrolase: SAI7S6_1001560.
* 3-Aminopropiononitrile => gamma-Glutamyl-beta-aminopropiononitrile. 3-Aminopropiononitrile + L-Glutamate <=> gamma-Glutamyl-beta-aminopropiononitrile + H2O (R03971, EC 2.3.2.2). Catalysed by gamma-glutamyltranspeptidase / glutathione hydrolase: SAI7S6_1001560.
* Glycine <=> L-Serine. 5,10-Methylenetetrahydrofolate + Glycine + H2O <=> Tetrahydrofolate + L-Serine (R00945, EC 2.1.2.1). Catalysed by glycine hydroxymethyltransferase: glyA (SAI7S6_1015570).
